A KEGG organism pathway
Organism: Pseudomonas aeruginosa NCGM2.S1 (Prokaryotes > Bacteria > other Gammaproteobacteria > Pseudomonas)
Projected from a reference pathway through KEGG orthologs, so not all of it need apply to this organism.

Genes
speC (NCGM2_1081): ornithine decarboxylase [K01581; EC 4.1.1.17]
NCGM2_1172: putative cytochrome c reductase iron-sulfur subunit [K00411; EC 7.1.1.8]

Name of this pathway: Efferocytosis - Pseudomonas aeruginosa NCGM2.S1
KEGG pathway pnc04148
Class: Cellular Processes > Transport and catabolism
